Nicotinate and nicotinamide metabolism in an organism or community that the file does not name
Subsystem of TBepi4208 (joshamilton/Hamilton_acI_2017), a genome-scale metabolic model of an organism or community that the file does not name. It holds 7 reactions and 6 genes.
The model file names no subsystems; reactions are grouped by the subsystem or pathway that their identifiers have in BiGG, VMH, KEGG or MetaCyc, so a group may be only a fragment of its pathway.

1. Deamino-NAD+:ammonia ligase (AMP-forming) (rxn00138_c), EC 6.3.1.5, 6.3.5.1
   Deamido-NAD -> NAD  (cytosol)
   Genes: TBepi4208_CDS_1098

2. L-aspartate oxidase (rxn00338_c), EC 1.4.3.16
   L-Aspartate -> Iminoaspartate  (cytosol)
   Genes: TBepi4208_CDS_1623 or TBepi4208_CDS_1666

3. quinolinate synthase (rxn02988_c), EC 2.5.1.72
   Glycerone-phosphate + Iminoaspartate -> Quinolinate  (cytosol)
   Genes: TBepi4208_CDS_1573

4. Nicotinate-nucleotide:pyrophosphate phosphoribosyltransferase (rxn02402_c), EC 2.4.2.19
   PRPP + Quinolinate -> Nicotinate ribonucleotide  (cytosol)
   Genes: TBepi4208_CDS_1624

5. Nicotinate D-ribonucleoside:orthophosphate ribosyltransferase (rxn01647_c), EC 2.4.2.1
   Nicotinate D-ribonucleoside <-> Niacin + Ribose 1-phosphate  (cytosol)
   Genes: TBepi4208_CDS_1794

6. N-Ribosylnicotinamide:orthophosphate ribosyltransferase (rxn01646_c), EC 2.4.2.1
   N-Ribosylnicotinamide <-> Nicotinamide + Ribose 1-phosphate  (cytosol)
   Genes: TBepi4208_CDS_1794

7. Deamido-NAD+:L-glutamine amido-ligase (AMP-forming) (rxn00190_c), EC 6.3.5.1
   Deamido-NAD -> NAD  (cytosol)
   Genes: TBepi4208_CDS_1098

Genes: TBepi4208_CDS_1573, TBepi4208_CDS_1098, TBepi4208_CDS_1623, TBepi4208_CDS_1666, TBepi4208_CDS_1794, TBepi4208_CDS_1624